4 hydroxyphenylacetate catabolism in an organism or community that the file does not name
Subsystem of LrGG_Model (egreen18/LrGG_GEM), a genome-scale metabolic model of an organism or community that the file does not name. It holds 4 reactions and 2 genes.
The model file names no subsystems; reactions are grouped by the subsystem or pathway that their identifiers have in BiGG, VMH, KEGG or MetaCyc, so a group may be only a fragment of its pathway.

1. 4 hydroxyphenylacetate 3 monooxygenase FADH2 (R_4HOXPACMOF), EC 1.14.14.9
   O2 + 4-Hydroxyphenylacetate + FADH2 => H2O + 3-4-Dihydroxyphenylacetate + FAD  (cytosol)
   Note: RHEA: 30595;30596;30597;30598
MetaNetX (MNX) Equation: MNXR81399
BioCyc: META:RXN-8505

2. 3 4 dihydroxyphenylacetate 2 3 dioxygenase (R_DHPDO), EC 1.13.11.15
   O2 + 3-4-Dihydroxyphenylacetate => H+ + 2-Hydroxy-5-carboxymethylmuconate-Semialdehyde  (cytosol)
   Note: BioCyc: META:1.13.11.15-RXN
MetaNetX (MNX) Equation: MNXR56777
KEGG Reaction: R03303
RHEA: 15633;15634;15635;15636
UniPathway Reaction: UCR03303;UER00417

3. 4 carboxy 2 hydroxymuconate 6 semialdehyde dehydrogenase (R_CMCMSAD), EC 1.2.1.60
   H2O + NAD+ + 2-Hydroxy-5-carboxymethylmuconate-Semialdehyde => 2 H+ + NADH + 5-Carboxymethyl-2-hydroxymuconate  (cytosol)
   Genes: lcl_NC_013198_1_prot_WP_005688039_1_198
   Note: BioCyc: META:CHMS-DEHYDROGENASE-RXN
MetaNetX (MNX) Equation: MNXR56603
KEGG Reaction: R04418
RHEA: 15681;15682;15683;15684
UniPathway Reaction: UCR04418;UER00418

4. 5 carboxy 2 oxohept 3 enedioate decarboxylation (R_OPTCCL)
   H+ + 5-Carboxy-2-oxohept-3-enedioate => 2-Hydroxyhepta-2-4-dienedioate + CO2  (cytosol)
   Genes: lcl_NC_013198_1_prot_WP_005687502_1_1394
   Note: MetaNetX (MNX) Equation: MNXR81414